# Cardiolipin Biosynthesis CL(22:6(4Z,7Z,10Z,13Z,16Z,19Z)/16:1(9Z)/22:5(4Z,7Z,10Z,13Z,16Z)/14:0) (SMP0237261)

Organism: Homo sapiens
Category: Metabolite Pathway / Metabolic

## Summary
Cardiolipin (CL) is an important component of the inner mitochondrial membrane where it constitutes about 20% of the total lipid composition. It is essential for the optimal function of numerous enzymes that are involved in mitochondrial energy metabolism (Wikipedia). Cardiolipin biosynthesis occurs mainly in the mitochondria, but there also exists an alternative synthesis route for CDP-diacylglycerol that takes place in the endoplasmic reticulum. This second route may supplement this pathway. All membrane-localized enzymes are coloured dark green in the image. First, dihydroxyacetone phosphate (or glycerone phosphate) from glycolysis is used by the cytosolic enzyme glycerol-3-phosphate dehydrogenase [NAD(+)] to synthesize sn-glycerol 3-phosphate. Second, the mitochondrial outer membrane enzyme glycerol-3-phosphate acyltransferase esterifies an acyl-group to the sn-1 position of sn-glycerol 3-phosphate to form 1-acyl-sn-glycerol 3-phosphate (lysophosphatidic acid or LPA). Third, the enzyme 1-acyl-sn-glycerol-3-phosphate acyltransferase converts LPA into phosphatidic acid (PA or 1,2-diacyl-sn-glycerol 3-phosphate) by esterifying an acyl-group to the sn-2 position of the glycerol backbone. PA is then transferred to the inner mitochondrial membrane to continue cardiolipin synthesis. Fourth, magnesium-dependent phosphatidate cytidylyltransferase catalyzes the conversion of PA into CDP-diacylglycerol. Fifth, CDP-diacylglycerol--glycerol-3-phosphate 3-phosphatidyltransferase synthesizes phosphatidylglycerophosphate (PGP). Sixth, phosphatidylglycerophosphatase and protein-tyrosine phosphatase dephosphorylates PGP to form phosphatidylglycerol (PG). Last, cardiolipin synthase catalyzes the synthesis of cardiolipin by transferring a phosphatidyl group from a second CDP-diacylglycerol to PG. It requires a divalent metal cation cofactor.

## Reactions among these elements
1. Dihydroxyacetone phosphate + NADH => Glycerol 3-phosphate + NAD; enzyme: Glycerol-3-phosphate dehydrogenase [NAD(+)], cytoplasmic (GPD1)
2. Docosahexaenoyl-CoA + Glycerol 3-phosphate => Coenzyme A + LysoPA(22:6(4Z,7Z,10Z,13Z,16Z,19Z)/0:0); enzyme: Glycerol-3-phosphate acyltransferase (GPAM)
3. LysoPA(22:6(4Z,7Z,10Z,13Z,16Z,19Z)/0:0) + Palmitoleyl-CoA => PA(22:6(4Z,7Z,10Z,13Z,16Z,19Z)/16:1(9Z)) + Coenzyme A; enzyme: 1-Acyl-sn-glycerol-3-phosphate acyltransferase epsilon (AGPAT5)
4. Cytidine triphosphate + PA(22:6(4Z,7Z,10Z,13Z,16Z,19Z)/16:1(9Z)) => Pyrophosphate + CDP-DG(22:6(4Z,7Z,10Z,13Z,16Z,19Z)/16:1(9Z)); enzyme: Phosphatidate cytidylyltransferase 2 (CDS2)
5. CDP-DG(22:6(4Z,7Z,10Z,13Z,16Z,19Z)/16:1(9Z)) + Glycerol 3-phosphate => PGP(22:6(4Z,7Z,10Z,13Z,16Z,19Z)/16:1(9Z)) + Cytidine monophosphate; enzyme: CDP-diacylglycerol--glycerol-3-phosphate 3-phosphatidyltransferase, mitochondrial (PGS1)

## Proteins
Glycerol-3-phosphate dehydrogenase [NAD(+)], cytoplasmic (GPD1, P21695); 1-Acyl-sn-glycerol-3-phosphate acyltransferase epsilon (AGPAT5, Q9NUQ2); Phosphatidate cytidylyltransferase 2 (CDS2, O95674); CDP-diacylglycerol--glycerol-3-phosphate 3-phosphatidyltransferase, mitochondrial (PGS1, Q32NB8); Phosphatidylglycerophosphatase and protein-tyrosine phosphatase 1 (PTPMT1, Q8WUK0); Cardiolipin synthase (CRLS1, Q9UJA2); Glycerol-3-phosphate acyltransferase

## Genes in the diagram
GPAM

## Metabolites
CDP-DG(22:6(4Z,7Z,10Z,13Z,16Z,19Z)/16:1(9Z)); Coenzyme A; Cytidine monophosphate; Cytidine triphosphate; Dihydroxyacetone phosphate; Docosahexaenoyl-CoA; Glycerol 3-phosphate; Hydrogen Ion; LysoPA(22:6(4Z,7Z,10Z,13Z,16Z,19Z)/0:0); NAD; NADH; PA(22:6(4Z,7Z,10Z,13Z,16Z,19Z)/16:1(9Z)); Palmitoleyl-CoA; PG(16:0/16:0); PGP(22:6(4Z,7Z,10Z,13Z,16Z,19Z)/16:1(9Z)); Phosphate; Pyrophosphate; Water

## References
PMID 16678169, PMID 21173190, PMID 22409430, PMID 18238778, PMID 24549054, PMID 7772607, PMID 14702039, PMID 17974005